A KEGG organism pathway
Organism: Sphingobacterium oryzagri (Prokaryotes > Bacteria > Bacteroidota > Sphingobacterium)
Projected from a reference pathway through KEGG orthologs, so not all of it need apply to this organism.
Only part of this genome's gene assignments is listed here.

Reaction sequence 1 (genes listed for only part of it):
1) IMP => Xanthosine 5'-phosphate. IMP + NAD+ + H2O <=> Xanthosine 5'-phosphate + NADH + H+ (R01130, EC 1.1.1.205). Catalysed by IMP dehydrogenase: guaB (PQ465_12990).
2) Xanthosine 5'-phosphate => GMP. ATP + Xanthosine 5'-phosphate + Ammonia <=> AMP + Diphosphate + GMP (R01230, EC 6.3.5.2). Catalysed by GMP synthase (glutamine-hydrolysing): guaA (PQ465_09665). Alternatively: ATP + Xanthosine 5'-phosphate + L-Glutamine + H2O <=> AMP + Diphosphate + GMP + L-Glutamate (R01231, EC 6.3.5.2). Catalysed by GMP synthase (glutamine-hydrolysing): guaA.
3) GMP <=> GDP. ATP + GMP <=> ADP + GDP (R00332, EC 2.7.4.8). Catalysed by guanylate kinase: gmk (PQ465_20980).
4) GDP <=> GTP. Reaction R00330.

Reaction sequence 2 (genes listed for only part of it):
1) ADP => dADP. dADP + Thioredoxin disulfide + H2O <=> Thioredoxin + ADP (R02017, EC 1.17.4.1). Catalysed by ribonucleoside-diphosphate reductase alpha chain: nrdE (PQ465_01355); ribonucleoside-diphosphate reductase beta chain: nrdF (PQ465_01350).
2) dADP <=> dATP. Reaction R01137.
3) New starting compound: GDP => dGDP. dGDP + Thioredoxin disulfide + H2O <=> GDP + Thioredoxin (R02019, EC 1.17.4.1). Catalysed by ribonucleoside-diphosphate reductase alpha chain: nrdE; ribonucleoside-diphosphate reductase beta chain: nrdF.
4) dGDP <=> dGTP. Reaction R01857.
5) New starting compound: CDP => dCDP. dCDP + Thioredoxin disulfide + H2O <=> Thioredoxin + CDP (R02024, EC 1.17.4.1). Catalysed by ribonucleoside-diphosphate reductase alpha chain: nrdE; ribonucleoside-diphosphate reductase beta chain: nrdF.
6) dCDP <=> dCTP. Reaction R02326.
7) New starting compound: UDP <=> dUDP. dUDP + Thioredoxin disulfide + H2O <=> Thioredoxin + UDP (R02018, EC 1.17.4.1). Catalysed by ribonucleoside-diphosphate reductase alpha chain: nrdE; ribonucleoside-diphosphate reductase beta chain: nrdF.
8) dUDP <=> dUTP. Reaction R02331.

Further reactions:
  IMP => Inosine. IMP + H2O <=> Inosine + Orthophosphate (R01126, EC 3.1.3.5). Catalysed by 5'/3'-nucleotidase: surE (PQ465_14665), surE (PQ465_20945).
  AMP => Adenosine. AMP + H2O <=> Adenosine + Orthophosphate (R00183, EC 3.1.3.5). Catalysed by 5'/3'-nucleotidase: surE.
  Hypoxanthine => Xanthine. Hypoxanthine + NAD+ + H2O <=> Xanthine + NADH + H+ (R01768, EC 1.17.1.4). Catalysed by xanthine dehydrogenase YagR molybdenum-binding subunit: PQ465_10900.
  N6-(1,2-Dicarboxyethyl)-AMP => AMP. N6-(1,2-Dicarboxyethyl)-AMP <=> Fumarate + AMP (R01083, EC 4.3.2.2). Catalysed by adenylosuccinate lyase: purB (PQ465_04180).
  UMP <=> UDP. ATP + UMP <=> ADP + UDP (R00158, EC 2.7.4.22). Catalysed by uridylate kinase: pyrH (PQ465_17395).
  GMP => Guanosine. GMP + H2O <=> Guanosine + Orthophosphate (R01227, EC 3.1.3.5). Catalysed by 5'/3'-nucleotidase: surE.
  Hypoxanthine => IMP. IMP + Diphosphate <=> Hypoxanthine + 5-Phospho-alpha-D-ribose 1-diphosphate (R01132, EC 2.4.2.8). Catalysed by hypoxanthine phosphoribosyltransferase: hpt (PQ465_02660).
  dGMP => Deoxyguanosine. dGMP + H2O <=> Deoxyguanosine + Orthophosphate (R01968, EC 3.1.3.5). Catalysed by 5'/3'-nucleotidase: surE.
  Guanine => GMP. GMP + Diphosphate <=> Guanine + 5-Phospho-alpha-D-ribose 1-diphosphate (R01229, EC 2.4.2.8). Catalysed by hypoxanthine phosphoribosyltransferase: hpt.
  dGMP <=> dGDP. ATP + dGMP <=> ADP + dGDP (R02090, EC 2.7.4.8). Catalysed by guanylate kinase: gmk.
  Uracil => UMP. UMP + Diphosphate <=> Uracil + 5-Phospho-alpha-D-ribose 1-diphosphate (R00966, EC 2.4.2.9). Catalysed by uracil phosphoribosyltransferase: upp (PQ465_03430).
  UMP => Uridine. UMP + H2O <=> Uridine + Orthophosphate (R00963, EC 3.1.3.5). Catalysed by 5'/3'-nucleotidase: surE.
  CMP => Cytidine. CMP + H2O <=> Cytidine + Orthophosphate (R00511, EC 3.1.3.5). Catalysed by 5'/3'-nucleotidase: surE.
  CMP <=> CDP. ATP + CMP <=> ADP + CDP (R00512, EC 2.7.4.25). Catalysed by CMP/dCMP kinase: cmk (PQ465_09595).
  dUMP => Deoxyuridine. dUMP + H2O <=> Deoxyuridine + Orthophosphate (R02102, EC 3.1.3.5). Catalysed by 5'/3'-nucleotidase: surE.
  Deoxyuridine => dUMP. ATP + Deoxyuridine <=> ADP + dUMP (R02099, EC 2.7.1.21). Catalysed by thymidine kinase: PQ465_15685.
  dCMP => Deoxycytidine. dCMP + H2O <=> Deoxycytidine + Orthophosphate (R01664, EC 3.1.3.5). Catalysed by 5'/3'-nucleotidase: surE.
  Deoxycytidine => dCMP. ATP + Deoxycytidine <=> ADP + dCMP (R01666, EC 2.7.1.74). Catalysed by deoxyadenosine/deoxycytidine kinase: PQ465_07030.
  dCMP <=> dCDP. ATP + dCMP <=> ADP + dCDP (R01665, EC 2.7.4.25). Catalysed by CMP/dCMP kinase: cmk.
  dCTP => dUTP. dCTP + H2O <=> dUTP + Ammonia (R02325, EC 3.5.4.13). Catalysed by dCTP deaminase: dcd (PQ465_19745).
  dTMP => Thymidine. dTMP + H2O <=> Thymidine + Orthophosphate (R01569, EC 3.1.3.5). Catalysed by 5'/3'-nucleotidase: surE.
  Thymidine => dTMP. ATP + Thymidine <=> ADP + dTMP (R01567, EC 2.7.1.21). Catalysed by thymidine kinase: PQ465_15685.
  Xanthine => Xanthosine 5'-phosphate. Xanthosine 5'-phosphate + Diphosphate <=> Xanthine + 5-Phospho-alpha-D-ribose 1-diphosphate (R02142, EC 2.4.2.8). Catalysed by hypoxanthine phosphoribosyltransferase: hpt.
  Xanthosine 5'-phosphate => Xanthosine. Xanthosine 5'-phosphate + H2O <=> Xanthosine + Orthophosphate (R02719, EC 3.1.3.5). Catalysed by 5'/3'-nucleotidase: surE.
  XTP => Xanthosine 5'-phosphate. XTP + H2O <=> Xanthosine 5'-phosphate + Diphosphate (R02720, EC 3.6.1.66). Catalysed by XTP/dITP diphosphohydrolase: PQ465_17725.
  dITP => 2'-Deoxyinosine 5'-phosphate. dITP + H2O <=> 2'-Deoxyinosine 5'-phosphate + Diphosphate (R03531, EC 3.6.1.66). Catalysed by XTP/dITP diphosphohydrolase: PQ465_17725.
  2'-Deoxyinosine 5'-phosphate => Deoxyinosine. 2'-Deoxyinosine 5'-phosphate + H2O <=> Deoxyinosine + Orthophosphate (R12958, EC 3.1.3.5). Catalysed by 5'/3'-nucleotidase: surE.
  dAMP => Deoxyadenosine. dAMP + H2O <=> Deoxyadenosine + Orthophosphate (R02088, EC 3.1.3.5). Catalysed by 5'/3'-nucleotidase: surE.
  Deoxyadenosine => dAMP. ATP + Deoxyadenosine <=> ADP + dAMP (R02089, EC 2.7.1.76). Catalysed by deoxyadenosine/deoxycytidine kinase: PQ465_07030.

The pathway described above: Nucleotide metabolism - Sphingobacterium oryzagri
KEGG pathway sop01232
Class: Pathway map

Modules complete in this genome:
  Adenine ribonucleotide biosynthesis, IMP => ADP,ATP (M00049)
